One subsystem of iCN718 strain model 470.1822, a genome-scale metabolic model of Acinetobacter baumannii strain 470.1822: 9 reactions and 15 genes.

1. TAM2
   Dodecanoyl-ACP + FADH2 + O2 <-> Acyl carrier protein + Beta hydroxy dodecanoic acid + FAD  (cytosol)
   Genes: ABAYE2014

2. TAM1
   Dodecanoyl-ACP + O2 + Rubredoxin reduced <-> Acyl carrier protein + Beta hydroxy dodecanoic acid + Rubredoxin oxidized  (cytosol)
   Genes: ABAYE2014

3. TAM3
   O2 + Rubredoxin reduced + Tetradecanoyl-ACP <-> Acyl carrier protein + Beta hydroxy tetradecanoic acid + Rubredoxin oxidized  (cytosol)
   Genes: ABAYE2014

4. TAM4
   FADH2 + O2 + Tetradecanoyl-ACP <-> Acyl carrier protein + Beta hydroxy tetradecanoic acid + FAD  (cytosol)
   Genes: ABAYE2014

5. Rubredoxin oxidoreductase
   NADH + 2 Rubredoxin oxidized <-> H+ + NAD+ + 2 Rubredoxin reduced  (cytosol)
   Genes: (ABAYE1067 or ABAYE2799) or ABAYE2843

6. TAM5
   Alkane + O2 + Rubredoxin reduced <-> Primary alcohol + Rubredoxin oxidized  (cytosol)
   Genes: ABAYE2014

7. ALCDHYD
   NAD+ + Primary alcohol <-> Aldehyde + NADH  (cytosol)
   Genes: ABAYE0763 or ABAYE1463 or ABAYE1522 or ABAYE1861 or p2ABAYE0004 or p3ABAYE0020 or p3ABAYE0024

8. ALDDHYD
   Aldehyde + NAD+ <-> 0.041 Beta hydroxy dodecanoic acid + 0.015 Decanoic acid + 0.048 Dodecanoic acid + 0.017 Heptadecanoic acid + 0.016 Heptadecenoic acid + 0.281 Hexadecanoic acid + 0.192 Hexadecenoic acid + NADH + 0.008 Octadecanoic acid + 0.375 Octadecenoic acid + 0.003 Pentadecanoic acid + 0.003 Tetradecanoic acid  (cytosol)
   Genes: ABAYE1028 or ABAYE1460 or ABAYE2333 or ABAYE2837

9. FDR
   NADPH + Rubredoxin oxidized <-> H+ + NADP+ + Rubredoxin reduced  (cytosol)
   Genes: ABAYE2843

Genes: ABAYE1067, ABAYE2799, ABAYE2843, ABAYE2014, ABAYE0763, ABAYE1463, ABAYE1522, ABAYE1861, p2ABAYE0004, p3ABAYE0020, p3ABAYE0024, ABAYE1028, ABAYE1460, ABAYE2333, ABAYE2837

Subsystem: Fatty acid metabolism